Microbial metabolism in diverse environments - Shewanella glacialimarina (part 2 of 2)
KEGG pathway sgla01120
Organism: Shewanella glacialimarina (Prokaryotes > Bacteria > other Gammaproteobacteria > Shewanella)
Projected from a reference pathway through KEGG orthologs, so not all of it need apply to this organism.
Only part of this genome's gene assignments is listed here.

Further reactions
- Succinate semialdehyde <=> Succinate. Succinate semialdehyde + NADP+ + H2O <=> Succinate + NADPH + H+ (R00714, EC 1.2.1.16, 1.2.1.79). Catalysed by succinate-semialdehyde dehydrogenase / glutarate-semialdehyde dehydrogenase: FJ709_03620, gabD.
- L-Glutamate <=> L-Glutamine. 2 L-Glutamate + NADP+ <=> L-Glutamine + 2-Oxoglutarate + NADPH + H+ (R00114, EC 1.4.1.13). Catalysed by glutamate synthase (NADPH) large chain: gltB; glutamate synthase (NADPH) small chain: FJ709_14435.
- L-Glutamate <=> 2-Oxoglutarate. L-Glutamate + NAD+ + H2O <=> 2-Oxoglutarate + Ammonia + NADH + H+ (R00243, EC 1.4.1.2). Catalysed by glutamate dehydrogenase: FJ709_10575.
- 2-Oxoglutarate <=> Succinyl-CoA. 2-Oxoglutarate + CoA + NAD+ <=> Succinyl-CoA + CO2 + NADH + H+ (R08549, EC 1.2.1.105). Catalysed by 2-oxoglutarate dehydrogenase E1 component: sucA (FJ709_08105); dihydrolipoyl dehydrogenase: lpdA; 2-oxoglutarate dehydrogenase E2 component (dihydrolipoamide succinyltransferase): odhB (FJ709_08110).
- 4-Aminobutanoate <=> Succinate semialdehyde. 4-Aminobutanoate + 2-Oxoglutarate <=> Succinate semialdehyde + L-Glutamate (R01648, EC 2.6.1.19). Catalysed by 4-aminobutyrate aminotransferase / (S)-3-amino-2-methylpropionate transaminase / 5-aminovalerate transaminase: gabT.
- L-Glutamate <=> L-Glutamyl-tRNA(Glu). tRNA(Glu) + L-Glutamate + ATP <=> L-Glutamyl-tRNA(Glu) + Diphosphate + AMP (R05578, EC 6.1.1.17). Catalysed by glutamyl-tRNA synthetase: gltX (FJ709_12450).
- L-Glutamyl-tRNA(Glu) <=> (S)-4-Amino-5-oxopentanoate. L-Glutamyl-tRNA(Glu) + NADPH + H+ <=> (S)-4-Amino-5-oxopentanoate + tRNA(Glu) + NADP+ (R04109, EC 1.2.1.70). Catalysed by glutamyl-tRNA reductase: hemA (FJ709_04305).
- (S)-4-Amino-5-oxopentanoate <=> 5-Aminolevulinate. 5-Aminolevulinate <=> (S)-4-Amino-5-oxopentanoate (R02272, EC 5.4.3.8). Catalysed by glutamate-1-semialdehyde 2,1-aminomutase: hemL (FJ709_14520).
- 5-Aminolevulinate <=> Porphobilinogen. 2 5-Aminolevulinate <=> Porphobilinogen + 2 H2O (R00036, EC 4.2.1.24). Catalysed by porphobilinogen synthase: hemB (FJ709_17465).
- Porphobilinogen <=> Hydroxymethylbilane. 4 Porphobilinogen + H2O <=> Hydroxymethylbilane + 4 Ammonia (R00084, EC 2.5.1.61). Catalysed by hydroxymethylbilane synthase: hemC (FJ709_02100).
- Hydroxymethylbilane <=> Uroporphyrinogen III. Hydroxymethylbilane <=> Uroporphyrinogen III + H2O (R03165, EC 4.2.1.75). Catalysed by uroporphyrinogen-III synthase: FJ709_02095.
- Uroporphyrinogen III <=> Precorrin 2. 2 S-Adenosyl-L-methionine + Uroporphyrinogen III <=> 2 S-Adenosyl-L-homocysteine + Precorrin 2 (R03194, EC 2.1.1.107). Catalysed by uroporphyrin-III C-methyltransferase: cobA (FJ709_03420), cobA (FJ709_06700); uroporphyrin-III C-methyltransferase: FJ709_02090.
- Isocitrate <=> Glyoxylate. Isocitrate <=> Succinate + Glyoxylate (R00479, EC 4.1.3.1). Catalysed by isocitrate/methylisocitrate lyase: FJ709_03300.
- Isocitrate <=> 2-Oxoglutarate. Isocitrate + NAD+ <=> 2-Oxoglutarate + CO2 + NADH + H+ (R00709, EC 1.1.1.41). Catalysed by isocitrate dehydrogenase (NAD+): FJ709_12735.
- 3-Phospho-D-glycerate <=> 3-Phosphonooxypyruvate. 3-Phospho-D-glycerate + NAD+ <=> 3-Phosphonooxypyruvate + NADH + H+ (R01513, EC 1.1.1.95). Catalysed by D-3-phosphoglycerate dehydrogenase / 2-oxoglutarate reductase: serA (FJ709_16910).
- D-Fructose 6-phosphate <=> D-Erythrose 4-phosphate. D-Fructose 6-phosphate + Orthophosphate <=> Acetyl phosphate + D-Erythrose 4-phosphate + H2O (R00761, EC 4.1.2.22). Catalysed by xylulose-5-phosphate/fructose-6-phosphate phosphoketolase: FJ709_04975.
- D-Ribose 5-phosphate <=> 5-Phospho-alpha-D-ribose 1-diphosphate. ATP + D-Ribose 5-phosphate <=> AMP + 5-Phospho-alpha-D-ribose 1-diphosphate (R01049, EC 2.7.6.1). Catalysed by ribose-phosphate pyrophosphokinase: FJ709_04290.
- Glutaconyl-1-CoA <=> Crotonoyl-CoA. Glutaconyl-1-CoA <=> Crotonoyl-CoA + CO2 (R03028, EC 1.3.8.6, 7.2.4.5). Catalysed by carboxybiotin decarboxylase: FJ709_13955.
- L-Serine <=> O-Acetyl-L-serine. L-Serine + Acetyl-CoA <=> O-Acetyl-L-serine + CoA (R00586, EC 2.3.1.30). Catalysed by serine O-acetyltransferase: cysE (FJ709_07485).
- Hydrogen sulfide + O-Acetyl-L-serine <=> Acetate + L-Cysteine. O-Acetyl-L-serine + Hydrogen sulfide <=> L-Cysteine + Acetate (R00897, EC 2.5.1.47). Catalysed by cysteine synthase: cysK (FJ709_07245), FJ709_10420.
- L-Serine <=> 5,10-Methylenetetrahydromethanopterin. L-Serine + 5,6,7,8-Tetrahydromethanopterin <=> 5,10-Methylenetetrahydromethanopterin + Glycine + H2O (R09099, EC 2.1.2.1). Catalysed by glycine hydroxymethyltransferase: FJ709_14155.
- 2-Phospho-D-glycerate <=> 3-Phospho-D-glycerate (R01518, EC 5.4.2.12). Catalysed by 2,3-bisphosphoglycerate-independent phosphoglycerate mutase: FJ709_19250.
- alpha-D-Glucose 6-phosphate <=> beta-D-Fructose 6-phosphate (R02740, EC 5.3.1.9). Catalysed by glucose-6-phosphate isomerase: FJ709_04960.
- Homogentisate <=> 4-Maleylacetoacetate. Homogentisate + Oxygen <=> 4-Maleylacetoacetate (R02519, EC 1.13.11.5). Catalysed by homogentisate 1,2-dioxygenase: FJ709_09240.
- 4-Maleylacetoacetate <=> 4-Fumarylacetoacetate (R03181, EC 5.2.1.2). Catalysed by maleylacetoacetate isomerase: maiA (FJ709_07755).
- 4-Hydroxybenzoate <=> Phenol. 4-Hydroxybenzoate <=> Phenol + CO2 (R01238, EC 4.1.1.61). Catalysed by flavin prenyltransferase: FJ709_03545.
- Formate <=> CO2. Formate + NAD+ <=> H+ + CO2 + NADH (R00519, EC 1.17.1.9). Catalysed by formate dehydrogenase major subunit: FJ709_00315; formate dehydrogenase iron-sulfur subunit: FJ709_00320; formate dehydrogenase subunit gamma: FJ709_00325.
- S-(Hydroxymethyl)glutathione <=> S-Formylglutathione. S-(Hydroxymethyl)glutathione + NAD+ <=> S-Formylglutathione + NADH + H+ (R06983, EC 1.1.1.284). Catalysed by S-(hydroxymethyl)glutathione dehydrogenase / alcohol dehydrogenase: FJ709_19495.
- S-Formylglutathione <=> Formate. S-Formylglutathione + H2O <=> Formate + Glutathione (R00527, EC 3.1.2.12). Catalysed by S-formylglutathione hydrolase: fghA (FJ709_19490).
- Methylamine <=> N-Methyl-L-glutamate. Methylamine + L-Glutamate <=> Ammonia + N-Methyl-L-glutamate (R01586, EC 2.1.1.21). Catalysed by methylamine---glutamate N-methyltransferase subunit C: FJ709_14815.
- L-Aspartate 4-semialdehyde <=> (2S,4S)-4-Hydroxy-2,3,4,5-tetrahydrodipicolinate. L-Aspartate 4-semialdehyde + Pyruvate <=> (2S,4S)-4-Hydroxy-2,3,4,5-tetrahydrodipicolinate + H2O (R10147, EC 4.3.3.7). Catalysed by 4-hydroxy-tetrahydrodipicolinate synthase: FJ709_10490.
- 3-Hydroxypimeloyl-CoA <=> 3-Oxopimeloyl-CoA. 3-Hydroxypimeloyl-CoA + NAD+ <=> 3-Oxopimeloyl-CoA + NADH + H+ (R05305, EC 1.1.1.35). Catalysed by 3-hydroxyacyl-CoA dehydrogenase / enoyl-CoA hydratase / 3-hydroxybutyryl-CoA epimerase: fadJ; 3-hydroxyacyl-CoA dehydrogenase / enoyl-CoA hydratase / 3-hydroxybutyryl-CoA epimerase / enoyl-CoA isomerase: fadB.
- 3-Oxopimeloyl-CoA <=> Glutaryl-CoA. 3-Oxopimeloyl-CoA + CoA <=> Glutaryl-CoA + Acetyl-CoA (R05586, EC 2.3.1.16). Catalysed by acetyl-CoA acyltransferase: FJ709_08760, fadA, fadI.
- Ammonia <=> L-Glutamine. ATP + L-Glutamate + Ammonia <=> ADP + Orthophosphate + L-Glutamine (R00253, EC 6.3.1.2). Catalysed by glutamine synthetase: FJ709_01290, FJ709_14690.
- Acrylic acid <=> Acrylamide. Acrylic acid + Ammonia <=> Acrylamide + H2O (R05551, EC 3.5.1.4). Catalysed by amidase: FJ709_08690.
- 3'-Phosphoadenylyl sulfate <=> Adenylyl sulfate. 3'-Phosphoadenylyl sulfate + H2O <=> Adenylyl sulfate + Orthophosphate (R00508, EC 3.1.3.7). Catalysed by 3'(2'), 5'-bisphosphate nucleotidase: cysQ (FJ709_00590), cysQ (FJ709_07695).
- O-Succinyl-L-homoserine + Hydrogen sulfide <=> L-Homocysteine + Succinate (R01288, EC 2.5.1.48). Catalysed by cystathionine gamma-synthase: metB (FJ709_02410).
- Thiosulfate <=> Sulfite. Thiosulfate + Cyanide ion <=> Sulfite + Thiocyanate (R01931, EC 2.8.1.1). Catalysed by thiosulfate/3-mercaptopyruvate sulfurtransferase: FJ709_14715; thiosulfate sulfurtransferase: glpE (FJ709_18945); thiosulfate sulfurtransferase: FJ709_05595.
- D-Glucose 1-phosphate <=> UDP-glucose. UTP + D-Glucose 1-phosphate <=> Diphosphate + UDP-glucose (R00289, EC 2.7.7.9). Catalysed by UTP--glucose-1-phosphate uridylyltransferase: galU (FJ709_07040).
- UDP-glucose <=> UDP-glucuronate. UDP-glucose + H2O + 2 NAD+ <=> UDP-glucuronate + 2 NADH + 2 H+ (R00286, EC 1.1.1.22). Catalysed by UDPglucose 6-dehydrogenase: FJ709_06945.
- O-Phospho-L-serine <=> L-Serine. O-Phospho-L-serine + H2O <=> L-Serine + Orthophosphate (R00582, EC 3.1.3.3). Catalysed by phosphoserine phosphatase: serB (FJ709_04820).
- (R)-Lactate <=> Pyruvate. (R)-Lactate + NAD+ <=> Pyruvate + NADH + H+ (R00704, EC 1.1.1.28). Catalysed by D-lactate dehydrogenase: FJ709_02685.
- Ethanol <=> Acetaldehyde. Ethanol + NAD+ <=> Acetaldehyde + NADH + H+ (R00754, EC 1.1.1.1). Catalysed by S-(hydroxymethyl)glutathione dehydrogenase / alcohol dehydrogenase: FJ709_19495; acetaldehyde dehydrogenase / alcohol dehydrogenase: adhE; alcohol dehydrogenase: yiaY (FJ709_12825).
- D-Fructose 1-phosphate <=> Glycerone phosphate. D-Fructose 1-phosphate <=> Glycerone phosphate + D-Glyceraldehyde (R02568, EC 4.1.2.13). Catalysed by fructose-bisphosphate aldolase, class II: FJ709_15570.
- alpha-D-Glucose <=> beta-D-Glucose (R01602, EC 5.1.3.3). Catalysed by aldose 1-epimerase: FJ709_17795.
- D-Glucose 1-phosphate <=> alpha-D-Glucose 6-phosphate (R00959, EC 5.4.2.2). Catalysed by phosphoglucomutase: FJ709_09485.
- Butanal <=> Butanoyl-CoA. Butanal + CoA + NAD+ <=> Butanoyl-CoA + NADH + H+ (R01172, EC 1.2.1.10). Catalysed by acetaldehyde dehydrogenase / alcohol dehydrogenase: adhE.
- Butanoyl-CoA <=> Crotonoyl-CoA. Butanoyl-CoA + NAD+ <=> Crotonoyl-CoA + NADH + H+ (R01171, EC 1.3.1.44). Catalysed by enoyl-[acyl-carrier protein] reductase / trans-2-enoyl-CoA reductase (NAD+): FJ709_06390.
- Pyridoxamine <=> Pyridoxal. Pyridoxamine + H2O + Oxygen <=> Pyridoxal + Ammonia + Hydrogen peroxide (R01710, EC 1.4.3.5). Catalysed by pyridoxamine 5'-phosphate oxidase: pdxH (FJ709_11010).
- Pyridoxine <=> Pyridoxal. Pyridoxine + Oxygen <=> Pyridoxal + Hydrogen peroxide (R01711, EC 1.4.3.5). Catalysed by pyridoxamine 5'-phosphate oxidase: pdxH.
- L-Homoserine <=> O-Phospho-L-homoserine. ATP + L-Homoserine <=> ADP + O-Phospho-L-homoserine (R01771, EC 2.7.1.39). Catalysed by homoserine kinase: thrB (FJ709_04940).
- O-Phospho-L-homoserine <=> L-Threonine. O-Phospho-L-homoserine + H2O <=> L-Threonine + Orthophosphate (R01466, EC 4.2.3.1). Catalysed by threonine synthase: thrC (FJ709_04945).
- L-Threonine <=> Glycine. L-Threonine <=> Glycine + Acetaldehyde (R00751, EC 4.1.2.48). Catalysed by threonine aldolase: ltaE (FJ709_12640).
- L-Homoserine <=> L-Aspartate 4-semialdehyde. L-Homoserine + NAD+ <=> L-Aspartate 4-semialdehyde + NADH + H+ (R01773, EC 1.1.1.3). Catalysed by bifunctional aspartokinase / homoserine dehydrogenase 1: thrA; bifunctional aspartokinase / homoserine dehydrogenase 2: FJ709_02415.
- L-Homoserine <=> L-Aspartate 4-semialdehyde. L-Homoserine + NADP+ <=> L-Aspartate 4-semialdehyde + NADPH + H+ (R01775, EC 1.1.1.3). Catalysed by bifunctional aspartokinase / homoserine dehydrogenase 1: thrA; bifunctional aspartokinase / homoserine dehydrogenase 2: FJ709_02415.
- L-Homoserine <=> O-Succinyl-L-homoserine. Succinyl-CoA + L-Homoserine <=> CoA + O-Succinyl-L-homoserine (R01777, EC 2.3.1.46). Catalysed by homoserine O-succinyltransferase/O-acetyltransferase: metA (FJ709_11890).
- Trimethylamine N-oxide <=> Trimethylamine. Trimethylamine + 2 Ferricytochrome c + H2O <=> Trimethylamine N-oxide + 2 Ferrocytochrome c + 2 H+ (R02560, EC 1.7.2.3). Catalysed by trimethylamine-N-oxide reductase (cytochrome c): torA (FJ709_04100).
- N-Succinyl-LL-2,6-diaminoheptanedioate <=> LL-2,6-Diaminoheptanedioate. N-Succinyl-LL-2,6-diaminoheptanedioate + H2O <=> Succinate + LL-2,6-Diaminoheptanedioate (R02734, EC 3.5.1.18). Catalysed by succinyl-diaminopimelate desuccinylase: dapE (FJ709_10845).
- LL-2,6-Diaminoheptanedioate <=> meso-2,6-Diaminoheptanedioate (R02735, EC 5.1.1.7). Catalysed by diaminopimelate epimerase: dapF (FJ709_02125).
- meso-2,6-Diaminoheptanedioate <=> L-Lysine. meso-2,6-Diaminoheptanedioate <=> L-Lysine + CO2 (R00451, EC 4.1.1.20). Catalysed by diaminopimelate decarboxylase: lysA (FJ709_02120).
- 3-Hydroxy-3-(4-methylpent-3-en-1-yl)glutaryl-CoA <=> 7-Methyl-3-oxo-6-octenoyl-CoA. 3-Hydroxy-3-(4-methylpent-3-en-1-yl)glutaryl-CoA <=> 7-Methyl-3-oxo-6-octenoyl-CoA + Acetate (R08090, EC 4.1.3.4). Catalysed by hydroxymethylglutaryl-CoA lyase: FJ709_12565.
- 7-Methyl-3-oxo-6-octenoyl-CoA <=> 5-Methylhex-4-enoyl-CoA + Acetyl-CoA. 7-Methyl-3-oxo-6-octenoyl-CoA + CoA <=> 5-Methylhex-4-enoyl-CoA + Acetyl-CoA (R08091, EC 2.3.1.16). Catalysed by acetyl-CoA acyltransferase: FJ709_08760, fadA, fadI.
- (2E)-5-Methylhexa-2,4-dienoyl-CoA <=> 3-Hydroxy-5-methylhex-4-enoyl-CoA. (2E)-5-Methylhexa-2,4-dienoyl-CoA + H2O <=> 3-Hydroxy-5-methylhex-4-enoyl-CoA (R08093, EC 4.2.1.17). Catalysed by 3-hydroxyacyl-CoA dehydrogenase / enoyl-CoA hydratase / 3-hydroxybutyryl-CoA epimerase: fadJ; 3-hydroxyacyl-CoA dehydrogenase / enoyl-CoA hydratase / 3-hydroxybutyryl-CoA epimerase / enoyl-CoA isomerase: fadB.
- 3-Hydroxy-5-methylhex-4-enoyl-CoA <=> 5-Methyl-3-oxo-4-hexenoyl-CoA. 3-Hydroxy-5-methylhex-4-enoyl-CoA + NAD+ <=> 5-Methyl-3-oxo-4-hexenoyl-CoA + NADH + H+ (R08094, EC 1.1.1.35). Catalysed by 3-hydroxyacyl-CoA dehydrogenase / enoyl-CoA hydratase / 3-hydroxybutyryl-CoA epimerase: fadJ; 3-hydroxyacyl-CoA dehydrogenase / enoyl-CoA hydratase / 3-hydroxybutyryl-CoA epimerase / enoyl-CoA isomerase: fadB.
- 5-Methyl-3-oxo-4-hexenoyl-CoA <=> 3-Methylcrotonyl-CoA. 5-Methyl-3-oxo-4-hexenoyl-CoA + CoA <=> 3-Methylcrotonyl-CoA + Acetyl-CoA (R08095, EC 2.3.1.16). Catalysed by acetyl-CoA acyltransferase: FJ709_08760, fadA, fadI.
- O-Phospho-L-serine <=> 3-Phosphonooxypyruvate. O-Phospho-L-serine + 2-Oxoglutarate <=> 3-Phosphonooxypyruvate + L-Glutamate (R04173, EC 2.6.1.52). Catalysed by phosphoserine aminotransferase: serC (FJ709_09845).
- 2,3,4,5-Tetrahydrodipicolinate <=> (2S,4S)-4-Hydroxy-2,3,4,5-tetrahydrodipicolinate. 2,3,4,5-Tetrahydrodipicolinate + NAD+ + H2O <=> (2S,4S)-4-Hydroxy-2,3,4,5-tetrahydrodipicolinate + NADH + H+ (R04198, EC 1.17.1.8). Catalysed by 4-hydroxy-tetrahydrodipicolinate reductase: dapB (FJ709_14855).
- 2,3,4,5-Tetrahydrodipicolinate <=> (2S,4S)-4-Hydroxy-2,3,4,5-tetrahydrodipicolinate. 2,3,4,5-Tetrahydrodipicolinate + NADP+ + H2O <=> (2S,4S)-4-Hydroxy-2,3,4,5-tetrahydrodipicolinate + NADPH + H+ (R04199, EC 1.17.1.8). Catalysed by 4-hydroxy-tetrahydrodipicolinate reductase: dapB.
- Protoanemonin <=> cis-Acetylacrylate. Protoanemonin + H2O <=> cis-Acetylacrylate (R05510, EC 3.1.1.45). Catalysed by carboxymethylenebutenolidase: FJ709_00855, FJ709_02690.
- 2,3,4,5-Tetrahydrodipicolinate <=> N-Succinyl-2-L-amino-6-oxoheptanedioate. Succinyl-CoA + 2,3,4,5-Tetrahydrodipicolinate + H2O <=> CoA + N-Succinyl-2-L-amino-6-oxoheptanedioate (R04365, EC 2.3.1.117). Catalysed by 2,3,4,5-tetrahydropyridine-2,6-dicarboxylate N-succinyltransferase: dapD (FJ709_12070).
- N-Succinyl-LL-2,6-diaminoheptanedioate <=> N-Succinyl-2-L-amino-6-oxoheptanedioate. N-Succinyl-LL-2,6-diaminoheptanedioate + 2-Oxoglutarate <=> N-Succinyl-2-L-amino-6-oxoheptanedioate + L-Glutamate (R04475, EC 2.6.1.17). Catalysed by acetylornithine/N-succinyldiaminopimelate aminotransferase: FJ709_16420.
- cis-4-Carboxymethylenebut-2-en-4-olide <=> 2-Maleylacetate. cis-4-Carboxymethylenebut-2-en-4-olide + H2O <=> 2-Maleylacetate (R03893, EC 3.1.1.45). Catalysed by carboxymethylenebutenolidase: FJ709_00855, FJ709_02690.
- Chloroacetic acid <=> Glycolate. Chloroacetic acid + H2O <=> Glycolate + Hydrochloric acid (R05287, EC 3.8.1.2). Catalysed by 2-haloacid dehalogenase: FJ709_14945.
- trans-3-Chloro-2-propene-1-ol <=> trans-3-Chloroallyl aldehyde. trans-3-Chloro-2-propene-1-ol + NAD+ <=> trans-3-Chloroallyl aldehyde + NADH + H+ (R05233, EC 1.1.1.1). Catalysed by S-(hydroxymethyl)glutathione dehydrogenase / alcohol dehydrogenase: FJ709_19495; acetaldehyde dehydrogenase / alcohol dehydrogenase: adhE; alcohol dehydrogenase: yiaY.
- cis-3-Chloro-2-propene-1-ol <=> cis-3-Chloroallyl aldehyde. cis-3-Chloro-2-propene-1-ol + NAD+ <=> cis-3-Chloroallyl aldehyde + NADH + H+ (R05234, EC 1.1.1.1). Catalysed by S-(hydroxymethyl)glutathione dehydrogenase / alcohol dehydrogenase: FJ709_19495; acetaldehyde dehydrogenase / alcohol dehydrogenase: adhE; alcohol dehydrogenase: yiaY.
- Benzoylacetyl-CoA <=> Benzoyl-CoA. Benzoylacetyl-CoA + CoA <=> Benzoyl-CoA + Acetyl-CoA (R05506, EC 2.3.1.16). Catalysed by acetyl-CoA acyltransferase: FJ709_08760, fadA, fadI.
- cis-2-Chloro-4-carboxymethylenebut-2-en-1,4-olide <=> 2-Chloromaleylacetate. cis-2-Chloro-4-carboxymethylenebut-2-en-1,4-olide + H2O <=> 2-Chloromaleylacetate (R05511, EC 3.1.1.45). Catalysed by carboxymethylenebutenolidase: FJ709_00855, FJ709_02690.
- trans-4-Carboxymethylenebut-2-en-4-olide <=> 2-Maleylacetate. trans-4-Carboxymethylenebut-2-en-4-olide + H2O <=> 2-Maleylacetate (R06838, EC 3.1.1.45). Catalysed by carboxymethylenebutenolidase: FJ709_00855, FJ709_02690.
- 2,5-Dichloro-carboxymethylenebut-2-en-4-olide <=> 2,5-Dichloro-4-oxohex-2-enedioate. 2,5-Dichloro-carboxymethylenebut-2-en-4-olide + H2O <=> 2,5-Dichloro-4-oxohex-2-enedioate (R06835, EC 3.1.1.45). Catalysed by carboxymethylenebutenolidase: FJ709_00855, FJ709_02690.
- 1-Hydroxymethylnaphthalene <=> 1-Naphthaldehyde. 1-Hydroxymethylnaphthalene + NAD+ <=> 1-Naphthaldehyde + NADH + H+ (R06917, EC 1.1.1.1). Catalysed by S-(hydroxymethyl)glutathione dehydrogenase / alcohol dehydrogenase: FJ709_19495; acetaldehyde dehydrogenase / alcohol dehydrogenase: adhE; alcohol dehydrogenase: yiaY.
- (2-Naphthyl)methanol <=> 2-Naphthaldehyde. (2-Naphthyl)methanol + NAD+ <=> 2-Naphthaldehyde + NADH + H+ (R06927, EC 1.1.1.1). Catalysed by S-(hydroxymethyl)glutathione dehydrogenase / alcohol dehydrogenase: FJ709_19495; acetaldehyde dehydrogenase / alcohol dehydrogenase: adhE; alcohol dehydrogenase: yiaY.
- 2-Phenylacetamide <=> Phenylacetic acid. 2-Phenylacetamide + H2O <=> Phenylacetic acid + Ammonia (R02540, EC 3.5.1.4). Catalysed by amidase: FJ709_08690.
- Benzamide <=> Benzoate. Benzamide + H2O <=> Benzoate + Ammonia (R05590, EC 3.5.1.4). Catalysed by amidase: FJ709_08690.
- Trinitrotoluene <=> 4-Hydroxylamino-2,6-dinitrotoluene. Trinitrotoluene + 2 NADPH + 2 H+ <=> 4-Hydroxylamino-2,6-dinitrotoluene + 2 NADP+ + H2O (R08014, EC 1.-.-.-). Catalysed by N-ethylmaleimide reductase: FJ709_13790.
- Trinitrotoluene <=> 4-Hydroxylamino-2,6-dinitrotoluene. Trinitrotoluene + 2 NADH + 2 H+ <=> 4-Hydroxylamino-2,6-dinitrotoluene + 2 NAD+ + H2O (R08017, EC 1.-.-.-). Catalysed by N-ethylmaleimide reductase: FJ709_13790.
- Trinitrotoluene <=> 2-Hydroxylamino-4,6-dinitrotoluene. Trinitrotoluene + 2 NADH + 2 H+ <=> 2-Hydroxylamino-4,6-dinitrotoluene + 2 NAD+ + H2O (R08042, EC 1.-.-.-). Catalysed by N-ethylmaleimide reductase: FJ709_13790.
- 5-Fluoromuconolactone <=> 2-Maleylacetate. 5-Fluoromuconolactone + H2O <=> 2-Maleylacetate + Hydrofluoric acid (R08120, EC 3.1.1.45). Catalysed by carboxymethylenebutenolidase: FJ709_00855, FJ709_02690.
- 4-Fluoromuconolactone <=> 2-Maleylacetate. 4-Fluoromuconolactone + H2O <=> 2-Maleylacetate + Hydrofluoric acid (R08121, EC 3.1.1.45). Catalysed by carboxymethylenebutenolidase: FJ709_00855, FJ709_02690.
- 2,3,5-Trichlorodienelactone <=> 2,3,5-Trichloromaleylacetate. 2,3,5-Trichlorodienelactone + H2O <=> 2,3,5-Trichloromaleylacetate (R09136, EC 3.1.1.45). Catalysed by carboxymethylenebutenolidase: FJ709_00855, FJ709_02690.
- 3-Chloro-2-methyldienelactone <=> 3-Chloro-2-methylmaleylacetate. 3-Chloro-2-methyldienelactone + H2O <=> 3-Chloro-2-methylmaleylacetate (R09220, EC 3.1.1.45). Catalysed by carboxymethylenebutenolidase: FJ709_00855, FJ709_02690.
- 2-Chloro-5-methyl-cis-dienelactone <=> 2-Chloro-5-methylmaleylacetate. 2-Chloro-5-methyl-cis-dienelactone + H2O <=> 2-Chloro-5-methylmaleylacetate (R09222, EC 3.1.1.45). Catalysed by carboxymethylenebutenolidase: FJ709_00855, FJ709_02690.
- 3,24-Dioxocholest-4-en-26-oyl-CoA <=> 3-Oxochol-4-en-24-oyl-CoA. 3,24-Dioxocholest-4-en-26-oyl-CoA + CoA <=> 3-Oxochol-4-en-24-oyl-CoA + Propanoyl-CoA (R13467, EC 2.3.1.16). Catalysed by acetyl-CoA acyltransferase: FJ709_08760, fadA, fadI.
- 3,22-Dioxochol-4-en-24-oyl-CoA <=> 3-Oxopregnene-20-carboxyl-CoA. 3,22-Dioxochol-4-en-24-oyl-CoA + CoA <=> 3-Oxopregnene-20-carboxyl-CoA + Acetyl-CoA (R13471, EC 2.3.1.16). Catalysed by acetyl-CoA acyltransferase: FJ709_08760, fadA, fadI.
- 3-[(3aS,4S,5R,7aS)-5-Hydroxy-7a-methyl-1-oxooctahydro-1H-inden-4-yl]-3-oxopropanoyl-CoA <=> (3aS,4S,5R,7aS)-5-Hydroxy-7a-methyl-1-oxooctahydro-1H-indene-4-carboxyl-CoA + Acetyl-CoA. 3-[(3aS,4S,5R,7aS)-5-Hydroxy-7a-methyl-1-oxooctahydro-1H-inden-4-yl]-3-oxopropanoyl-CoA + CoA <=> (3aS,4S,5R,7aS)-5-Hydroxy-7a-methyl-1-oxooctahydro-1H-indene-4-carboxyl-CoA + Acetyl-CoA (R13479, EC 2.3.1.16). Catalysed by acetyl-CoA acyltransferase: FJ709_08760, fadA, fadI.
- 9-Carboxy-6-methyl-3,7-dioxononanoyl-CoA <=> 7-Carboxy-4-methyl-5-oxoheptanoyl-CoA. 9-Carboxy-6-methyl-3,7-dioxononanoyl-CoA + CoA <=> 7-Carboxy-4-methyl-5-oxoheptanoyl-CoA + Acetyl-CoA (R13483, EC 2.3.1.16). Catalysed by acetyl-CoA acyltransferase: FJ709_08760, fadA, fadI.

Other genes on the map
- torC (FJ709_04105): pentaheme c-type cytochrome TorC [K03532]
- torD (FJ709_04095): molecular chaperone TorD [K03533]
- fdx (FJ709_07520): ISC system 2Fe-2S type ferredoxin [K04755]

Modules complete in this genome
- Pentose phosphate pathway (Pentose phosphate cycle) (M00004)
- Pentose phosphate pathway, oxidative phase, glucose-6P => ribulose-5P (M00006)
- Pentose phosphate pathway, non-oxidative phase, fructose-6P => ribose-5P (M00007)
- Entner-Doudoroff pathway, glucose-6P => glyceraldehyde-3P + pyruvate (M00008)
- Assimilatory sulfate reduction, sulfate => H2S (M00176)
- Dissimilatory nitrate reduction, nitrate => ammonia (M00530)
- Phosphate acetyltransferase-acetate kinase pathway, acetyl-CoA => acetate (M00579)
- CAM (Crassulacean acid metabolism), dark (M00168)
- Methylcitrate cycle (M00982)

Related pathways
- Glycolysis / Gluconeogenesis; Citrate cycle (TCA cycle); Pentose phosphate pathway; Fructose and mannose metabolism; Ascorbate and aldarate metabolism; Purine metabolism; Glycine, serine and threonine metabolism; Lysine biosynthesis; Lysine degradation; Tyrosine metabolism; Phenylalanine metabolism; Chlorocyclohexane and chlorobenzene degradation; Benzoate degradation; Fluorobenzoate degradation; Inositol phosphate metabolism; Pyruvate metabolism; Toluene degradation; Chloroalkane and chloroalkene degradation; Naphthalene degradation; Aminobenzoate degradation; Glyoxylate and dicarboxylate metabolism; Nitrotoluene degradation; Styrene degradation; Methane metabolism; Vitamin B6 metabolism; Nicotinate and nicotinamide metabolism; Pinene, camphor and geraniol degradation; Nitrogen metabolism; Sulfur metabolism; Caprolactam degradation
